The Consensus Genome-Scale Metabolic Model of Yeast (hongzhonglu/digital_cell_course): Folate biosynthesis
Organism: Saccharomyces cerevisiae S288C
9 reactions and 7 genes.

- chorismate + L-glutamine → 4-amino-4-deoxychorismate + L-glutamate in the cytoplasm. 4-amino-4-deoxychorismate synthase (EC 2.6.1.85), encoded by ABZ1.
- 4-amino-4-deoxychorismate → 4-aminobenzoate + H+ + pyruvate in the cytoplasm. 4-aminobenzoate synthase (EC 4.1.3.38), encoded by ABZ2.
- 7,8-dihydropteroate + ATP + L-glutamate → ADP + dihydrofolic acid + H+ + phosphate in the cytoplasm. dihydrofolate synthase (EC 6.3.2.12), encoded by FOL3. PMID 11731153. MetaNetX ID curated (PR #220)
- dihydrofolic acid + H+ + NADPH → NADP(+) + THF in the cytoplasm. dihydrofolate reductase (EC 1.5.1.3), encoded by DFR1.
- 7,8-dihydroneopterin → 2-amino-6-(hydroxymethyl)-7,8-dihydropteridin-4-ol + glycolaldehyde in the mitochondrion. dihydroneopterin aldolase (EC 2.5.1.15, 2.7.6.3, 4.1.2.25), encoded by FOL1.
- 2-amino-6-(hydroxymethyl)-7,8-dihydropteridin-4-ol + 4-aminobenzoate → 7,8-dihydropteroate + H2O in the mitochondrion. dihydropteroate synthase (EC 2.5.1.15, 2.7.6.3, 4.1.2.25), encoded by FOL1. MetaNetX ID curated (PR #220)
- GTP + H2O → 7,8-dihydroneopterin 3'-triphosphate + formate + H+ in the cytoplasm. GTP cyclohydrolase I (EC 3.5.4.16), encoded by FOL2.
- 7,8-dihydroneopterin 3'-triphosphate + H2O → 7,8-dihydroneopterin 3'-phosphate + diphosphate + H+ in the cytoplasm. dihydroneopterin triphosphate pyrophosphatase, no gene assigned.
- 7,8-dihydroneopterin 3'-phosphate + H2O → 7,8-dihydroneopterin + phosphate in the cytoplasm. dihydroneopterin monophosphate dephosphorylase (EC 3.6.-.-), encoded by GET3. MetaNetX ID curated (PR #220)

Genes: ABZ1, ABZ2, DFR1, FOL3, FOL1, GET3, FOL2